Pyruvate metabolism in an organism or community that the file does not name
Subsystem of NP_bin_63_pep (JianfengLiu1/Biohydrogen_GEMs_iMeta), a genome-scale metabolic model of an organism or community that the file does not name. It holds 8 reactions and 4 genes.
The model file names no subsystems; reactions are grouped by the subsystem or pathway that their identifiers have in BiGG, VMH, KEGG or MetaCyc, so a group may be only a fragment of its pathway.

- Ethanol + Nicotinamide adenine dinucleotide <-> Acetaldehyde + H+ + Nicotinamide adenine dinucleotide - reduced in the cytosol. Alcohol dehydrogenase (ethanol) (EC 1.1.1.1, 1.1.1.71), encoded by NP_bin_63_GM001559.
- ATP [cytosol] + H2O [cytosol] + Sodium [cytosol] -> ADP [cytosol] + H+ [cytosol] + Sodium [extracellular space] + Phosphate [cytosol]. Sodium transport out via ABC system (EC 3.6.3.15, 3.6.3.7), encoded by NP_bin_63_GM000183 or (NP_bin_63_GM001568 and NP_bin_63_GM001569).
- CO2 + IDP + Phosphoenolpyruvate -> ITP + Oxaloacetate in the cytosol. ITPOXAL, no gene assigned.
- H+ [cytosol] + 2 Sodium [cytosol] + Oxaloacetate [cytosol] -> CO2 [cytosol] + 2 Sodium [periplasm] + Pyruvate [cytosol]. Oxaloacetate decarboxylase sodium pump, no gene assigned.
- D-3-Amino-isobutanoate + Pyruvate <-> 2-Methyl-3-oxopropanoate + L-Alanine in the cytosol. D3AIBT, no gene assigned.
- Coenzyme A + Pyruvate -> Acetyl-CoA + Formate in the cytosol. Pyruvate formate lyase (EC 2.3.1.54), no gene assigned.
- Acetyl-CoA + Phosphate <-> Acetyl phosphate + Coenzyme A in the cytosol. Phosphotransacetylase (EC 2.3.1.8), no gene assigned.
- Acetate + Succinyl-CoA <-> Acetyl-CoA + Succinate in the cytosol. Succinyl-CoA:acetate CoA transferase (EC 2.8.3.18), no gene assigned.